GCA_040096145.1 (dienerlab/2026_strain_course): reductive TCA cycle II
Organism: an organism or community that the file does not name
21 reactions and 18 genes.

1. (S)-malate:NAD+ oxidoreductase, EC 1.1.1.37
   NAD + L-Malate <=> H+ + NADH + Oxaloacetate  (cytosol)
   Genes: JBBMFH010000007_1_128
   KEGG R00342; MetaNetX MNXR101439

2. (3S)-citryl-CoA oxaloacetate-lyase (acetyl-CoA-forming), EC 4.1.3.34
   (3S)-Citryl-CoA <=> H+ + Acetyl-CoA + Oxaloacetate  (cytosol)
   Genes: JBBMFH010000016_1_43 and JBBMFH010000016_1_44
   KEGG R00354; MetaNetX MNXR106488

3. pyruvate ferredoxin oxidoreductase, EC 1.2.7.1
   H+ + CO2 + Acetyl-CoA + 2 Reducedferredoxin <=> Pyruvate + CoA + 2 Oxidizedferredoxin  (cytosol)

4. (S)-malate hydro-lyase (fumarate-forming), EC 4.2.1.2
   L-Malate <=> H2O + Fumarate  (cytosol)
   Genes: JBBMFH010000001_1_68 or JBBMFH010000004_1_57 or JBBMFH010000004_1_58 or JBBMFH010000010_1_133 or JBBMFH010000016_1_92
   KEGG R01082; MetaNetX MNXR99705

5. fumarate reductase, EC 1.3.5.1
   Fumarate + Menaquinol 8 => Succinate + Menaquinone 8  (cytosol)
   Genes: (JBBMFH010000005_1_117 or JBBMFH010000010_1_113 or JBBMFH010000010_1_114 or JBBMFH010000015_1_13) and JBBMFH010000010_1_115 and JBBMFH010000010_1_116

6. Succinate:CoA ligase (ADP-forming), EC 6.2.1.5
   ATP + CoA + Succinate <=> Phosphate + ADP + Succinyl-CoA  (cytosol)
   Genes: JBBMFH010000005_1_121 and JBBMFH010000005_1_122
   KEGG R00405; MetaNetX MNXR104635

7. fumarate reductase complex (i.e. FRD, involved in anaerobic respiration, repressed in aerobic respiration), EC 1.3.5.1
   Succinate + Ubiquinone-8 => Fumarate + Ubiquinol-8  (cytosol)
   Genes: (JBBMFH010000005_1_117 or JBBMFH010000010_1_113 or JBBMFH010000010_1_114 or JBBMFH010000015_1_13) and JBBMFH010000010_1_115 and JBBMFH010000010_1_116

8. fumarate reductase, EC 1.3.5.1
   Fumarate + 2-Demethylmenaquinol 8 => Succinate + 2-Demethylmenaquinone 8  (cytosol)
   Genes: (JBBMFH010000005_1_117 or JBBMFH010000010_1_113 or JBBMFH010000010_1_114 or JBBMFH010000015_1_13) and JBBMFH010000010_1_115 and JBBMFH010000010_1_116

9. Succinic dehydrogenase, EC 1.3.5.1
   Succinate + Ubiquinone-6 => Fumarate + Ubiquinol-6  (cytosol)
   Genes: (JBBMFH010000005_1_117 or JBBMFH010000010_1_113 or JBBMFH010000010_1_114 or JBBMFH010000015_1_13) and JBBMFH010000010_1_115 and JBBMFH010000010_1_116

10. fumarate reductase, EC 1.3.5.1
   Fumarate + Menaquinol6 => Succinate + Menaquinone6  (cytosol)
   Genes: (JBBMFH010000005_1_117 or JBBMFH010000010_1_113 or JBBMFH010000010_1_114 or JBBMFH010000015_1_13) and JBBMFH010000010_1_115 and JBBMFH010000010_1_116

11. succinate dehydrogenase (menaquinol 7:0 proton), EC 1.3.5.1
   Fumarate [cytosol] + mql7 [extracellular space] <=> Succinate [cytosol] + Menaquinone 7 [extracellular space]
   Genes: (JBBMFH010000005_1_117 or JBBMFH010000010_1_113 or JBBMFH010000010_1_114 or JBBMFH010000015_1_13) and JBBMFH010000010_1_115 and JBBMFH010000010_1_116

12. succinate dehydrogenase (methylmenaquinol 7: 0proton), EC 1.3.5.1
   Fumarate [cytosol] + methymenaquinol 7 [extracellular space] => Succinate [cytosol] + methylmenaquinone 7 [extracellular space]
   Genes: (JBBMFH010000005_1_117 or JBBMFH010000010_1_113 or JBBMFH010000010_1_114 or JBBMFH010000015_1_13) and JBBMFH010000010_1_115 and JBBMFH010000010_1_116

13. citrate hydroxymutase, EC 4.2.1.3
   Citrate <=> Isocitrate  (cytosol)
   Genes: JBBMFH010000011_1_114 or JBBMFH010000017_1_109
   KEGG R01324; MetaNetX MNXR95384

14. isocitrate hydro-lyase (cis-aconitate-forming), EC 4.2.1.3
   Isocitrate <=> H2O + cis-Aconitate  (cytosol)
   Genes: JBBMFH010000011_1_114 or JBBMFH010000017_1_109
   KEGG R01900; MetaNetX MNXR95387

15. citrate hydro-lyase (cis-aconitate-forming), EC 4.2.1.3
   Citrate <=> H2O + cis-Aconitate  (cytosol)
   Genes: JBBMFH010000011_1_114 or JBBMFH010000017_1_109
   KEGG R01325; MetaNetX MNXR95386

16. isocitrate hydro-lyase (cis-aconitate-forming), EC 4.2.1.3
   D-threo-Isocitric acid <=> H2O + cis-Aconitate  (cytosol)
   Genes: JBBMFH010000011_1_114 or JBBMFH010000017_1_109

17. isocitrate hydro-lyase (cis-aconitate-forming), EC 4.2.1.3
   D-erythro-Isocitric acid <=> H2O + cis-Aconitate  (cytosol)
   Genes: JBBMFH010000011_1_114 or JBBMFH010000017_1_109

18. Itaconate:CoA ligase (ADP-forming), EC 6.2.1.5
   H+ + ATP + CoA + Itaconate <=> Phosphate + ADP + Itaconyl-CoA  (cytosol)
   Genes: JBBMFH010000005_1_121 and JBBMFH010000005_1_122
   KEGG R02404; MetaNetX MNXR100884

19. 3-(3,5-Diiodo-4-hydroxyphenyl)lactate:NAD+ oxidoreductase, EC 1.1.1.37
   NAD + 3-(3,5-Diiodo-4-hydroxyphenyl)lactate <=> H+ + NADH + 3,5-Diiodo-4-hydroxyphenylpyruvate  (cytosol)
   Genes: JBBMFH010000007_1_128
   KEGG R03431; MetaNetX MNXR108165

20. citrate hydroxymutase, EC 4.2.1.3
   Citrate <=> D-threo-Isocitric acid  (cytosol)
   Genes: JBBMFH010000011_1_114 or JBBMFH010000017_1_109

21. citrate hydroxymutase, EC 4.2.1.3
   Citrate <=> D-erythro-Isocitric acid  (cytosol)
   Genes: JBBMFH010000011_1_114 or JBBMFH010000017_1_109